Fatty acid metabolism - Rhodopseudomonas palustris DX-1
KEGG pathway rpx01212
Organism: Rhodopseudomonas palustris DX-1 (Prokaryotes > Bacteria > Alphaproteobacteria > Rhodopseudomonas)
Derived from the reference map by orthology, which does not show that the pathway is active here.
Only part of this genome's gene assignments is listed here.
Class: Pathway map

[Fatty acid biosynthesis, elongation (module M00083, complete in this genome)]
Step 1: Acetyl-[acyl-carrier protein] + Malonyl-[acyl-carrier protein] => Acetoacetyl-[acp]. Acetyl-[acyl-carrier protein] + Malonyl-[acyl-carrier protein] <=> Acetoacetyl-[acp] + CO2 + Acyl-carrier protein (R04355, EC 2.3.1.179, 2.3.1.41). Catalysed by 3-oxoacyl-[acyl-carrier-protein] synthase I: Rpdx1_0263; 3-oxoacyl-[acyl-carrier-protein] synthase II: Rpdx1_2355, Rpdx1_3492, Rpdx1_3493.
Step 2: Acetoacetyl-[acp] => (3R)-3-Hydroxybutanoyl-[acyl-carrier protein]. (3R)-3-Hydroxybutanoyl-[acyl-carrier protein] + NADP+ <=> Acetoacetyl-[acp] + NADPH + H+ (R04533, EC 1.1.1.100). Catalysed by 3-oxoacyl-[acyl-carrier protein] reductase: Rpdx1_0145, Rpdx1_1056, Rpdx1_1057, Rpdx1_2134, Rpdx1_2353, Rpdx1_3165, Rpdx1_3366, Rpdx1_3839.
Step 3: (3R)-3-Hydroxybutanoyl-[acyl-carrier protein] => But-2-enoyl-[acyl-carrier protein]. (3R)-3-Hydroxybutanoyl-[acyl-carrier protein] <=> But-2-enoyl-[acyl-carrier protein] + H2O (R04428, EC 4.2.1.59). Catalysed by 3-hydroxyacyl-[acyl-carrier protein] dehydratase / trans-2-decenoyl-[acyl-carrier protein] isomerase: Rpdx1_0262; 3-hydroxyacyl-[acyl-carrier-protein] dehydratase: Rpdx1_2593, Rpdx1_3491.
Step 4: But-2-enoyl-[acyl-carrier protein] => Butyryl-[acp]. Butyryl-[acp] + NAD+ <=> But-2-enoyl-[acyl-carrier protein] + NADH + H+ (R04429, EC 1.3.1.9). Catalysed by enoyl-[acyl-carrier protein] reductase I: Rpdx1_0264, Rpdx1_1371, Rpdx1_4750. Alternatively: Butyryl-[acp] + NADP+ <=> But-2-enoyl-[acyl-carrier protein] + NADPH + H+ (R04430, EC 1.3.1.10). Catalysed by enoyl-[acyl-carrier protein] reductase I: Rpdx1_0264, Rpdx1_1371, Rpdx1_4750.
Step 5: Butyryl-[acp] + Malonyl-[acyl-carrier protein] => 3-Oxohexanoyl-[acp]. Butyryl-[acp] + Malonyl-[acyl-carrier protein] <=> 3-Oxohexanoyl-[acp] + CO2 + Acyl-carrier protein (R04952, EC 2.3.1.179, 2.3.1.41). Catalysed by 3-oxoacyl-[acyl-carrier-protein] synthase I: Rpdx1_0263; 3-oxoacyl-[acyl-carrier-protein] synthase II: Rpdx1_2355, Rpdx1_3492, Rpdx1_3493.
Step 6: 3-Oxohexanoyl-[acp] => (3R)-3-Hydroxyhexanoyl-[acyl-carrier protein]. (3R)-3-Hydroxyhexanoyl-[acyl-carrier protein] + NADP+ <=> 3-Oxohexanoyl-[acp] + NADPH + H+ (R04953, EC 1.1.1.100). Catalysed by 3-oxoacyl-[acyl-carrier protein] reductase: Rpdx1_0145, Rpdx1_1056, Rpdx1_1057, Rpdx1_2134, Rpdx1_2353, Rpdx1_3165, Rpdx1_3366, Rpdx1_3839.
Step 7: (3R)-3-Hydroxyhexanoyl-[acyl-carrier protein] => trans-Hex-2-enoyl-[acp]. (3R)-3-Hydroxyhexanoyl-[acyl-carrier protein] <=> trans-Hex-2-enoyl-[acp] + H2O (R04954, EC 4.2.1.59). Catalysed by 3-hydroxyacyl-[acyl-carrier protein] dehydratase / trans-2-decenoyl-[acyl-carrier protein] isomerase: Rpdx1_0262; 3-hydroxyacyl-[acyl-carrier-protein] dehydratase: Rpdx1_2593, Rpdx1_3491.
Step 8: trans-Hex-2-enoyl-[acp] => Hexanoyl-[acp]. Hexanoyl-[acp] + NAD+ <=> trans-Hex-2-enoyl-[acp] + NADH + H+ (R04955, EC 1.3.1.9). Catalysed by enoyl-[acyl-carrier protein] reductase I: Rpdx1_0264, Rpdx1_1371, Rpdx1_4750. Alternatively: Hexanoyl-[acp] + NADP+ <=> trans-Hex-2-enoyl-[acp] + NADPH + H+ (R04956, EC 1.3.1.10). Catalysed by enoyl-[acyl-carrier protein] reductase I: Rpdx1_0264, Rpdx1_1371, Rpdx1_4750.
Step 9: Hexanoyl-[acp] + Malonyl-[acyl-carrier protein] => 3-Oxooctanoyl-[acp]. Hexanoyl-[acp] + Malonyl-[acyl-carrier protein] <=> 3-Oxooctanoyl-[acp] + CO2 + Acyl-carrier protein (R04957, EC 2.3.1.179, 2.3.1.41). Catalysed by 3-oxoacyl-[acyl-carrier-protein] synthase I: Rpdx1_0263; 3-oxoacyl-[acyl-carrier-protein] synthase II: Rpdx1_2355, Rpdx1_3492, Rpdx1_3493.
Step 10: 3-Oxooctanoyl-[acp] => (3R)-3-Hydroxyoctanoyl-[acyl-carrier protein]. (3R)-3-Hydroxyoctanoyl-[acyl-carrier protein] + NADP+ <=> 3-Oxooctanoyl-[acp] + NADPH + H+ (R04536, EC 1.1.1.100). Catalysed by 3-oxoacyl-[acyl-carrier protein] reductase: Rpdx1_0145, Rpdx1_1056, Rpdx1_1057, Rpdx1_2134, Rpdx1_2353, Rpdx1_3165, Rpdx1_3366, Rpdx1_3839.
Step 11: (3R)-3-Hydroxyoctanoyl-[acyl-carrier protein] => trans-Oct-2-enoyl-[acp]. (3R)-3-Hydroxyoctanoyl-[acyl-carrier protein] <=> trans-Oct-2-enoyl-[acp] + H2O (R04537, EC 4.2.1.59). Catalysed by 3-hydroxyacyl-[acyl-carrier protein] dehydratase / trans-2-decenoyl-[acyl-carrier protein] isomerase: Rpdx1_0262; 3-hydroxyacyl-[acyl-carrier-protein] dehydratase: Rpdx1_2593, Rpdx1_3491.
Step 12: trans-Oct-2-enoyl-[acp] => Octanoyl-[acp]. Octanoyl-[acp] + NAD+ <=> trans-Oct-2-enoyl-[acp] + NADH + H+ (R04958, EC 1.3.1.9). Catalysed by enoyl-[acyl-carrier protein] reductase I: Rpdx1_0264, Rpdx1_1371, Rpdx1_4750. Alternatively: Octanoyl-[acp] + NADP+ <=> trans-Oct-2-enoyl-[acp] + NADPH + H+ (R04959, EC 1.3.1.10). Catalysed by enoyl-[acyl-carrier protein] reductase I: Rpdx1_0264, Rpdx1_1371, Rpdx1_4750.
Step 13: Octanoyl-[acp] + Malonyl-[acyl-carrier protein] => 3-Oxodecanoyl-[acp]. Octanoyl-[acp] + Malonyl-[acyl-carrier protein] <=> 3-Oxodecanoyl-[acp] + CO2 + Acyl-carrier protein (R04960, EC 2.3.1.179, 2.3.1.41). Catalysed by 3-oxoacyl-[acyl-carrier-protein] synthase I: Rpdx1_0263; 3-oxoacyl-[acyl-carrier-protein] synthase II: Rpdx1_2355, Rpdx1_3492, Rpdx1_3493.
Step 14: 3-Oxodecanoyl-[acp] => (3R)-3-Hydroxydecanoyl-[acyl-carrier protein]. (3R)-3-Hydroxydecanoyl-[acyl-carrier protein] + NADP+ <=> 3-Oxodecanoyl-[acp] + NADPH (R04534, EC 1.1.1.100). Catalysed by 3-oxoacyl-[acyl-carrier protein] reductase: Rpdx1_0145, Rpdx1_1056, Rpdx1_1057, Rpdx1_2134, Rpdx1_2353, Rpdx1_3165, Rpdx1_3366, Rpdx1_3839.
Step 15: (3R)-3-Hydroxydecanoyl-[acyl-carrier protein] => trans-Dec-2-enoyl-[acp]. (3R)-3-Hydroxydecanoyl-[acyl-carrier protein] <=> trans-Dec-2-enoyl-[acp] + H2O (R04535, EC 4.2.1.59). Catalysed by 3-hydroxyacyl-[acyl-carrier protein] dehydratase / trans-2-decenoyl-[acyl-carrier protein] isomerase: Rpdx1_0262; 3-hydroxyacyl-[acyl-carrier-protein] dehydratase: Rpdx1_2593, Rpdx1_3491.
Step 16: trans-Dec-2-enoyl-[acp] => Decanoyl-[acp]. Decanoyl-[acp] + NAD+ <=> trans-Dec-2-enoyl-[acp] + NADH + H+ (R04961, EC 1.3.1.9). Catalysed by enoyl-[acyl-carrier protein] reductase I: Rpdx1_0264, Rpdx1_1371, Rpdx1_4750. Alternatively: Decanoyl-[acp] + NADP+ <=> trans-Dec-2-enoyl-[acp] + NADPH + H+ (R04962, EC 1.3.1.10). Catalysed by enoyl-[acyl-carrier protein] reductase I: Rpdx1_0264, Rpdx1_1371, Rpdx1_4750.
Step 17: Decanoyl-[acp] + Malonyl-[acyl-carrier protein] => 3-Oxododecanoyl-[acp]. Decanoyl-[acp] + Malonyl-[acyl-carrier protein] <=> 3-Oxododecanoyl-[acp] + CO2 + Acyl-carrier protein (R04963, EC 2.3.1.179, 2.3.1.41). Catalysed by 3-oxoacyl-[acyl-carrier-protein] synthase I: Rpdx1_0263; 3-oxoacyl-[acyl-carrier-protein] synthase II: Rpdx1_2355, Rpdx1_3492, Rpdx1_3493.
Step 18: 3-Oxododecanoyl-[acp] => (3R)-3-Hydroxydodecanoyl-[acyl-carrier protein]. (3R)-3-Hydroxydodecanoyl-[acyl-carrier protein] + NADP+ <=> 3-Oxododecanoyl-[acp] + NADPH + H+ (R04964, EC 1.1.1.100). Catalysed by 3-oxoacyl-[acyl-carrier protein] reductase: Rpdx1_0145, Rpdx1_1056, Rpdx1_1057, Rpdx1_2134, Rpdx1_2353, Rpdx1_3165, Rpdx1_3366, Rpdx1_3839.
Step 19: (3R)-3-Hydroxydodecanoyl-[acyl-carrier protein] => trans-Dodec-2-enoyl-[acp]. (3R)-3-Hydroxydodecanoyl-[acyl-carrier protein] <=> trans-Dodec-2-enoyl-[acp] + H2O (R04965, EC 4.2.1.59). Catalysed by 3-hydroxyacyl-[acyl-carrier protein] dehydratase / trans-2-decenoyl-[acyl-carrier protein] isomerase: Rpdx1_0262; 3-hydroxyacyl-[acyl-carrier-protein] dehydratase: Rpdx1_2593, Rpdx1_3491.
Step 20: trans-Dodec-2-enoyl-[acp] => Dodecanoyl-[acyl-carrier protein]. Dodecanoyl-[acyl-carrier protein] + NAD+ <=> trans-Dodec-2-enoyl-[acp] + NADH + H+ (R04724, EC 1.3.1.9). Catalysed by enoyl-[acyl-carrier protein] reductase I: Rpdx1_0264, Rpdx1_1371, Rpdx1_4750. Alternatively: Dodecanoyl-[acyl-carrier protein] + NADP+ <=> trans-Dodec-2-enoyl-[acp] + NADPH + H+ (R04725, EC 1.3.1.10). Catalysed by enoyl-[acyl-carrier protein] reductase I: Rpdx1_0264, Rpdx1_1371, Rpdx1_4750.
Step 21: Dodecanoyl-[acyl-carrier protein] + Malonyl-[acyl-carrier protein] => 3-Oxotetradecanoyl-[acp]. Dodecanoyl-[acyl-carrier protein] + Malonyl-[acyl-carrier protein] <=> 3-Oxotetradecanoyl-[acp] + CO2 + Acyl-carrier protein (R04726, EC 2.3.1.179, 2.3.1.41). Catalysed by 3-oxoacyl-[acyl-carrier-protein] synthase I: Rpdx1_0263; 3-oxoacyl-[acyl-carrier-protein] synthase II: Rpdx1_2355, Rpdx1_3492, Rpdx1_3493.
Step 22: 3-Oxotetradecanoyl-[acp] => (3R)-3-Hydroxytetradecanoyl-[acyl-carrier protein]. (3R)-3-Hydroxytetradecanoyl-[acyl-carrier protein] + NADP+ <=> 3-Oxotetradecanoyl-[acp] + NADPH + H+ (R04566, EC 1.1.1.100). Catalysed by 3-oxoacyl-[acyl-carrier protein] reductase: Rpdx1_0145, Rpdx1_1056, Rpdx1_1057, Rpdx1_2134, Rpdx1_2353, Rpdx1_3165, Rpdx1_3366, Rpdx1_3839.
Step 23: (3R)-3-Hydroxytetradecanoyl-[acyl-carrier protein] => trans-Tetradec-2-enoyl-[acp]. (3R)-3-Hydroxytetradecanoyl-[acyl-carrier protein] <=> trans-Tetradec-2-enoyl-[acp] + H2O (R04568, EC 4.2.1.59). Catalysed by 3-hydroxyacyl-[acyl-carrier protein] dehydratase / trans-2-decenoyl-[acyl-carrier protein] isomerase: Rpdx1_0262; 3-hydroxyacyl-[acyl-carrier-protein] dehydratase: Rpdx1_2593, Rpdx1_3491.
Step 24: trans-Tetradec-2-enoyl-[acp] => Tetradecanoyl-[acp]. Tetradecanoyl-[acp] + NAD+ <=> trans-Tetradec-2-enoyl-[acp] + NADH + H+ (R04966, EC 1.3.1.9). Catalysed by enoyl-[acyl-carrier protein] reductase I: Rpdx1_0264, Rpdx1_1371, Rpdx1_4750. Alternatively: Tetradecanoyl-[acp] + NADP+ <=> trans-Tetradec-2-enoyl-[acp] + NADPH + H+ (R04967, EC 1.3.1.10). Catalysed by enoyl-[acyl-carrier protein] reductase I: Rpdx1_0264, Rpdx1_1371, Rpdx1_4750.
Step 25: Tetradecanoyl-[acp] + Malonyl-[acyl-carrier protein] => 3-Oxohexadecanoyl-[acp]. Tetradecanoyl-[acp] + Malonyl-[acyl-carrier protein] <=> 3-Oxohexadecanoyl-[acp] + CO2 + Acyl-carrier protein (R04968, EC 2.3.1.179, 2.3.1.41). Catalysed by 3-oxoacyl-[acyl-carrier-protein] synthase I: Rpdx1_0263; 3-oxoacyl-[acyl-carrier-protein] synthase II: Rpdx1_2355, Rpdx1_3492, Rpdx1_3493.
Step 26: 3-Oxohexadecanoyl-[acp] => (3R)-3-Hydroxypalmitoyl-[acyl-carrier protein]. (3R)-3-Hydroxypalmitoyl-[acyl-carrier protein] + NADP+ <=> 3-Oxohexadecanoyl-[acp] + NADPH + H+ (R04543, EC 1.1.1.100). Catalysed by 3-oxoacyl-[acyl-carrier protein] reductase: Rpdx1_0145, Rpdx1_1056, Rpdx1_1057, Rpdx1_2134, Rpdx1_2353, Rpdx1_3165, Rpdx1_3366, Rpdx1_3839.
Step 27: (3R)-3-Hydroxypalmitoyl-[acyl-carrier protein] => trans-Hexadec-2-enoyl-[acp]. (3R)-3-Hydroxypalmitoyl-[acyl-carrier protein] <=> trans-Hexadec-2-enoyl-[acp] + H2O (R04544, EC 4.2.1.59). Catalysed by 3-hydroxyacyl-[acyl-carrier protein] dehydratase / trans-2-decenoyl-[acyl-carrier protein] isomerase: Rpdx1_0262; 3-hydroxyacyl-[acyl-carrier-protein] dehydratase: Rpdx1_2593, Rpdx1_3491.
Step 28: trans-Hexadec-2-enoyl-[acp] => Hexadecanoyl-[acp]. Hexadecanoyl-[acp] + NAD+ <=> trans-Hexadec-2-enoyl-[acp] + NADH + H+ (R04969, EC 1.3.1.9). Catalysed by enoyl-[acyl-carrier protein] reductase I: Rpdx1_0264, Rpdx1_1371, Rpdx1_4750. Alternatively: Hexadecanoyl-[acp] + NADP+ <=> trans-Hexadec-2-enoyl-[acp] + NADPH + H+ (R04970, EC 1.3.1.10). Catalysed by enoyl-[acyl-carrier protein] reductase I: Rpdx1_0264, Rpdx1_1371, Rpdx1_4750.

[beta-Oxidation (module M00087, complete in this genome)]
Step 1: Palmitoyl-CoA => trans-Hexadec-2-enoyl-CoA. Palmitoyl-CoA + FAD <=> trans-Hexadec-2-enoyl-CoA + FADH2 (R01279, EC 1.3.8.7). Catalysed by acyl-CoA dehydrogenase: Rpdx1_0143, Rpdx1_0144, Rpdx1_0790, Rpdx1_0940, Rpdx1_1147, Rpdx1_2148, Rpdx1_3288, Rpdx1_3388, Rpdx1_3769, Rpdx1_3911, Rpdx1_4212, Rpdx1_4258, Rpdx1_4741.
Step 2: trans-Hexadec-2-enoyl-CoA <=> (S)-3-Hydroxyhexadecanoyl-CoA. (S)-3-Hydroxyhexadecanoyl-CoA <=> trans-Hexadec-2-enoyl-CoA + H2O (R04738, EC 4.2.1.17). Catalysed by enoyl-CoA hydratase: Rpdx1_3713; 3-hydroxyacyl-CoA dehydrogenase / enoyl-CoA hydratase / 3-hydroxybutyryl-CoA epimerase: Rpdx1_0979.
Step 3: (S)-3-Hydroxyhexadecanoyl-CoA <=> 3-Oxopalmitoyl-CoA. (S)-3-Hydroxyhexadecanoyl-CoA + NAD+ <=> 3-Oxopalmitoyl-CoA + NADH + H+ (R04737, EC 1.1.1.35). Catalysed by 3-hydroxyacyl-CoA dehydrogenase / enoyl-CoA hydratase / 3-hydroxybutyryl-CoA epimerase: Rpdx1_0979; 3-hydroxyacyl-CoA dehydrogenase: Rpdx1_1632.
Step 4: 3-Oxopalmitoyl-CoA <=> Tetradecanoyl-CoA + Acetyl-CoA. Tetradecanoyl-CoA + Acetyl-CoA <=> CoA + 3-Oxopalmitoyl-CoA (R03991, EC 2.3.1.16). Catalysed by acetyl-CoA acyltransferase: Rpdx1_1635, Rpdx1_3821.
Step 5: Tetradecanoyl-CoA => trans-Tetradec-2-enoyl-CoA. Tetradecanoyl-CoA + FAD <=> trans-Tetradec-2-enoyl-CoA + FADH2 (R03990, EC 1.3.8.7). Catalysed by acyl-CoA dehydrogenase: Rpdx1_0143, Rpdx1_0144, Rpdx1_0790, Rpdx1_0940, Rpdx1_1147, Rpdx1_2148, Rpdx1_3288, Rpdx1_3388, Rpdx1_3769, Rpdx1_3911, Rpdx1_4212, Rpdx1_4258, Rpdx1_4741.
Step 6: trans-Tetradec-2-enoyl-CoA <=> (S)-3-Hydroxytetradecanoyl-CoA. (S)-3-Hydroxytetradecanoyl-CoA <=> trans-Tetradec-2-enoyl-CoA + H2O (R04740, EC 4.2.1.17). Catalysed by enoyl-CoA hydratase: Rpdx1_3713; 3-hydroxyacyl-CoA dehydrogenase / enoyl-CoA hydratase / 3-hydroxybutyryl-CoA epimerase: Rpdx1_0979.
Step 7: (S)-3-Hydroxytetradecanoyl-CoA <=> 3-Oxotetradecanoyl-CoA. (S)-3-Hydroxytetradecanoyl-CoA + NAD+ <=> 3-Oxotetradecanoyl-CoA + NADH (R04739, EC 1.1.1.35). Catalysed by 3-hydroxyacyl-CoA dehydrogenase / enoyl-CoA hydratase / 3-hydroxybutyryl-CoA epimerase: Rpdx1_0979; 3-hydroxyacyl-CoA dehydrogenase: Rpdx1_1632.
Step 8: 3-Oxotetradecanoyl-CoA <=> Lauroyl-CoA + Acetyl-CoA. Lauroyl-CoA + Acetyl-CoA <=> CoA + 3-Oxotetradecanoyl-CoA (R03858, EC 2.3.1.16). Catalysed by acetyl-CoA acyltransferase: Rpdx1_1635, Rpdx1_3821.
Step 9: Lauroyl-CoA => 2-trans-Dodecenoyl-CoA. Lauroyl-CoA + FAD <=> 2-trans-Dodecenoyl-CoA + FADH2 (R03857, EC 1.3.8.7). Catalysed by acyl-CoA dehydrogenase: Rpdx1_0143, Rpdx1_0144, Rpdx1_0790, Rpdx1_0940, Rpdx1_1147, Rpdx1_2148, Rpdx1_3288, Rpdx1_3388, Rpdx1_3769, Rpdx1_3911, Rpdx1_4212, Rpdx1_4258, Rpdx1_4741.
Step 10: 2-trans-Dodecenoyl-CoA <=> (S)-3-Hydroxydodecanoyl-CoA. (S)-3-Hydroxydodecanoyl-CoA <=> 2-trans-Dodecenoyl-CoA + H2O (R04170, EC 4.2.1.17). Catalysed by enoyl-CoA hydratase: Rpdx1_3713; 3-hydroxyacyl-CoA dehydrogenase / enoyl-CoA hydratase / 3-hydroxybutyryl-CoA epimerase: Rpdx1_0979.
Step 11: (S)-3-Hydroxydodecanoyl-CoA <=> 3-Oxododecanoyl-CoA. (S)-3-Hydroxydodecanoyl-CoA + NAD+ <=> 3-Oxododecanoyl-CoA + NADH + H+ (R04741, EC 1.1.1.35). Catalysed by 3-hydroxyacyl-CoA dehydrogenase / enoyl-CoA hydratase / 3-hydroxybutyryl-CoA epimerase: Rpdx1_0979; 3-hydroxyacyl-CoA dehydrogenase: Rpdx1_1632.
Step 12: 3-Oxododecanoyl-CoA <=> Decanoyl-CoA + Acetyl-CoA. Decanoyl-CoA + Acetyl-CoA <=> CoA + 3-Oxododecanoyl-CoA (R04742, EC 2.3.1.16). Catalysed by acetyl-CoA acyltransferase: Rpdx1_1635, Rpdx1_3821.
Step 13: Decanoyl-CoA => trans-Dec-2-enoyl-CoA. Decanoyl-CoA + FAD <=> trans-Dec-2-enoyl-CoA + FADH2 (R04754, EC 1.3.8.7). Catalysed by acyl-CoA dehydrogenase: Rpdx1_0143, Rpdx1_0144, Rpdx1_0790, Rpdx1_0940, Rpdx1_1147, Rpdx1_2148, Rpdx1_3288, Rpdx1_3388, Rpdx1_3769, Rpdx1_3911, Rpdx1_4212, Rpdx1_4258, Rpdx1_4741.
Step 14: trans-Dec-2-enoyl-CoA <=> (S)-Hydroxydecanoyl-CoA. (S)-Hydroxydecanoyl-CoA <=> trans-Dec-2-enoyl-CoA + H2O (R04744, EC 4.2.1.17). Catalysed by enoyl-CoA hydratase: Rpdx1_3713; 3-hydroxyacyl-CoA dehydrogenase / enoyl-CoA hydratase / 3-hydroxybutyryl-CoA epimerase: Rpdx1_0979.
Step 15: (S)-Hydroxydecanoyl-CoA <=> 3-Oxodecanoyl-CoA. (S)-Hydroxydecanoyl-CoA + NAD+ <=> 3-Oxodecanoyl-CoA + NADH + H+ (R04743, EC 1.1.1.35). Catalysed by 3-hydroxyacyl-CoA dehydrogenase: Rpdx1_1632.
Step 16: 3-Oxodecanoyl-CoA <=> Octanoyl-CoA + Acetyl-CoA. Octanoyl-CoA + Acetyl-CoA <=> CoA + 3-Oxodecanoyl-CoA (R03778, EC 2.3.1.16). Catalysed by acetyl-CoA acyltransferase: Rpdx1_1635, Rpdx1_3821.
Step 17: Octanoyl-CoA => trans-Oct-2-enoyl-CoA. Octanoyl-CoA + FAD <=> trans-Oct-2-enoyl-CoA + FADH2 (R03777, EC 1.3.8.7). Catalysed by acyl-CoA dehydrogenase: Rpdx1_0143, Rpdx1_0144, Rpdx1_0790, Rpdx1_0940, Rpdx1_1147, Rpdx1_2148, Rpdx1_3288, Rpdx1_3388, Rpdx1_3769, Rpdx1_3911, Rpdx1_4212, Rpdx1_4258, Rpdx1_4741.
Step 18: trans-Oct-2-enoyl-CoA <=> (S)-3-Hydroxyoctanoyl-CoA. (S)-3-Hydroxyoctanoyl-CoA <=> trans-Oct-2-enoyl-CoA + H2O (R04746, EC 4.2.1.17). Catalysed by enoyl-CoA hydratase: Rpdx1_3713; 3-hydroxyacyl-CoA dehydrogenase / enoyl-CoA hydratase / 3-hydroxybutyryl-CoA epimerase: Rpdx1_0979.
Step 19: (S)-3-Hydroxyoctanoyl-CoA <=> 3-Oxooctanoyl-CoA. (S)-3-Hydroxyoctanoyl-CoA + NAD+ <=> 3-Oxooctanoyl-CoA + NADH + H+ (R04745, EC 1.1.1.35). Catalysed by 3-hydroxyacyl-CoA dehydrogenase / enoyl-CoA hydratase / 3-hydroxybutyryl-CoA epimerase: Rpdx1_0979; 3-hydroxyacyl-CoA dehydrogenase: Rpdx1_1632.
Step 20: 3-Oxooctanoyl-CoA <=> Hexanoyl-CoA + Acetyl-CoA. Hexanoyl-CoA + Acetyl-CoA <=> CoA + 3-Oxooctanoyl-CoA (R04747, EC 2.3.1.16). Catalysed by acetyl-CoA acyltransferase: Rpdx1_1635, Rpdx1_3821.
Step 21: Hexanoyl-CoA => trans-Hex-2-enoyl-CoA. Hexanoyl-CoA + FAD <=> trans-Hex-2-enoyl-CoA + FADH2 (R04751, EC 1.3.8.1, 1.3.8.7). Catalysed by butyryl-CoA dehydrogenase: Rpdx1_3600; acyl-CoA dehydrogenase: Rpdx1_0143, Rpdx1_0144, Rpdx1_0790, Rpdx1_0940, Rpdx1_1147, Rpdx1_2148, Rpdx1_3288, Rpdx1_3388, Rpdx1_3769, Rpdx1_3911, Rpdx1_4212, Rpdx1_4258, Rpdx1_4741.
Step 22: trans-Hex-2-enoyl-CoA <=> (S)-Hydroxyhexanoyl-CoA. (S)-Hydroxyhexanoyl-CoA <=> trans-Hex-2-enoyl-CoA + H2O (R04749, EC 4.2.1.17). Catalysed by enoyl-CoA hydratase: Rpdx1_3713; 3-hydroxyacyl-CoA dehydrogenase / enoyl-CoA hydratase / 3-hydroxybutyryl-CoA epimerase: Rpdx1_0979.
Step 23: (S)-Hydroxyhexanoyl-CoA <=> 3-Oxohexanoyl-CoA. (S)-Hydroxyhexanoyl-CoA + NAD+ <=> 3-Oxohexanoyl-CoA + NADH + H+ (R04748, EC 1.1.1.35). Catalysed by 3-hydroxyacyl-CoA dehydrogenase / enoyl-CoA hydratase / 3-hydroxybutyryl-CoA epimerase: Rpdx1_0979; 3-hydroxyacyl-CoA dehydrogenase: Rpdx1_1632.
Step 24: 3-Oxohexanoyl-CoA <=> Butanoyl-CoA + Acetyl-CoA. Acetyl-CoA + Butanoyl-CoA <=> CoA + 3-Oxohexanoyl-CoA (R01177, EC 2.3.1.16, 2.3.1.9). Catalysed by acetyl-CoA C-acetyltransferase: Rpdx1_0561, Rpdx1_0977, Rpdx1_1635, Rpdx1_1908, Rpdx1_2237, Rpdx1_3601, Rpdx1_3775, Rpdx1_3821, Rpdx1_4564.
Step 25: Butanoyl-CoA <=> Crotonoyl-CoA. Butanoyl-CoA + FAD <=> FADH2 + Crotonoyl-CoA (R01175, EC 1.3.8.1, 1.3.8.7). Catalysed by butyryl-CoA dehydrogenase: Rpdx1_3600; acyl-CoA dehydrogenase: Rpdx1_0143, Rpdx1_0144, Rpdx1_0790, Rpdx1_0940, Rpdx1_1147, Rpdx1_2148, Rpdx1_3288, Rpdx1_3388, Rpdx1_3769, Rpdx1_3911, Rpdx1_4212, Rpdx1_4258, Rpdx1_4741.
Step 26: Crotonoyl-CoA <=> (S)-3-Hydroxybutanoyl-CoA. (S)-3-Hydroxybutanoyl-CoA <=> Crotonoyl-CoA + H2O (R03026, EC 4.2.1.17). Catalysed by enoyl-CoA hydratase: Rpdx1_3713; 3-hydroxyacyl-CoA dehydrogenase / enoyl-CoA hydratase / 3-hydroxybutyryl-CoA epimerase: Rpdx1_0979.
Step 27: (S)-3-Hydroxybutanoyl-CoA <=> Acetoacetyl-CoA. (S)-3-Hydroxybutanoyl-CoA + NAD+ <=> Acetoacetyl-CoA + NADH + H+ (R01975, EC 1.1.1.35). Catalysed by 3-hydroxyacyl-CoA dehydrogenase / enoyl-CoA hydratase / 3-hydroxybutyryl-CoA epimerase: Rpdx1_0979; 3-hydroxyacyl-CoA dehydrogenase: Rpdx1_1632.
Step 28: Acetoacetyl-CoA <=> Acetyl-CoA. 2 Acetyl-CoA <=> CoA + Acetoacetyl-CoA (R00238, EC 2.3.1.16, 2.3.1.9). Catalysed by acetyl-CoA C-acetyltransferase: Rpdx1_0561, Rpdx1_0977, Rpdx1_1635, Rpdx1_1908, Rpdx1_2237, Rpdx1_3601, Rpdx1_3775, Rpdx1_3821, Rpdx1_4564.

[Fatty acid biosynthesis, initiation (module M00082, complete in this genome)]
Step 1: Acetyl-CoA => Malonyl-CoA. ATP + Acetyl-CoA + HCO3- <=> ADP + Orthophosphate + Malonyl-CoA (R00742, EC 6.4.1.2). Catalysed by acetyl-CoA carboxylase, biotin carboxylase subunit: Rpdx1_3074; acetyl-CoA carboxylase carboxyl transferase subunit alpha: Rpdx1_0539; acetyl-CoA carboxylase carboxyl transferase subunit beta: Rpdx1_0073; acetyl-CoA carboxylase biotin carboxyl carrier protein: Rpdx1_3073.
Step 2: Malonyl-CoA => Malonyl-[acyl-carrier protein]. Malonyl-CoA + Acyl-carrier protein <=> CoA + Malonyl-[acyl-carrier protein] (R01626, EC 2.3.1.39). Catalysed by [acyl-carrier-protein] S-malonyltransferase: Rpdx1_2352.
Step 3: From the substrate of step 1: Acetyl-CoA => Acetyl-[acyl-carrier protein]. Reaction R01624.
Step 4: Acetyl-[acyl-carrier protein] + Malonyl-[acyl-carrier protein] => Acetoacetyl-[acp]. Reaction R04355 (Rpdx1_0263, Rpdx1_2355, Rpdx1_3492, Rpdx1_3493), as in step 1 of module M00083.
Alternative to steps 3-4: Acetyl-CoA + Malonyl-[acyl-carrier protein] => Acetoacetyl-[acp]. Acetyl-CoA + Malonyl-[acyl-carrier protein] <=> Acetoacetyl-[acp] + CoA + CO2 (R10707, EC 2.3.1.180). Catalysed by 3-oxoacyl-[acyl-carrier-protein] synthase III: Rpdx1_2763.

[Further reactions]
Hexadecanoic acid => Palmitoyl-CoA. ATP + Hexadecanoic acid + CoA <=> AMP + Palmitoyl-CoA + Diphosphate (R01280, EC 6.2.1.3). Catalysed by long-chain-fatty-acid---CoA ligase: Rpdx1_0593, Rpdx1_1634, Rpdx1_3166, Rpdx1_3383, Rpdx1_3765, Rpdx1_4071, Rpdx1_4302, Rpdx1_4486, Rpdx1_5010.
Hexadecanoyl-[acp] => 3-Oxostearoyl-[acp]. Hexadecanoyl-[acp] + Malonyl-[acyl-carrier protein] <=> 3-Oxostearoyl-[acp] + Acyl-carrier protein + CO2 (R07762, EC 2.3.1.179, 2.3.1.41). Catalysed by 3-oxoacyl-[acyl-carrier-protein] synthase I: Rpdx1_0263; 3-oxoacyl-[acyl-carrier-protein] synthase II: Rpdx1_2355, Rpdx1_3492, Rpdx1_3493.
3-Oxostearoyl-[acp] => (3R)-3-Hydroxyoctadecanoyl-[acyl-carrier protein]. 3-Oxostearoyl-[acp] + NADPH + H+ <=> (3R)-3-Hydroxyoctadecanoyl-[acyl-carrier protein] + NADP+ (R07763, EC 1.1.1.100). Catalysed by 3-oxoacyl-[acyl-carrier protein] reductase: Rpdx1_0145, Rpdx1_1056, Rpdx1_1057, Rpdx1_2134, Rpdx1_2353, Rpdx1_3165, Rpdx1_3366, Rpdx1_3839.
(3R)-3-Hydroxyoctadecanoyl-[acyl-carrier protein] => (2E)-Octadecenoyl-[acp]. (3R)-3-Hydroxyoctadecanoyl-[acyl-carrier protein] <=> (2E)-Octadecenoyl-[acp] + H2O (R07764, EC 2.3.1.-, 4.2.1.-). Catalysed by 3-hydroxyacyl-[acyl-carrier-protein] dehydratase: Rpdx1_2593, Rpdx1_3491.
(2E)-Octadecenoyl-[acp] => Octadecanoyl-[acyl-carrier protein]. (2E)-Octadecenoyl-[acp] + NADH + H+ <=> Octadecanoyl-[acyl-carrier protein] + NAD+ (R07765, EC 1.3.1.9). Catalysed by enoyl-[acyl-carrier protein] reductase I: Rpdx1_0264, Rpdx1_1371, Rpdx1_4750.

[Modules complete in this genome]
beta-Oxidation, acyl-CoA synthesis (M00086)
Fatty acid biosynthesis, initiation (M00082)
Fatty acid biosynthesis, elongation (M00083)
beta-Oxidation (M00087)
